Citrate cycle (TCA cycle) in Anaplasma marginale str. Florida
Subsystem of KBase model GCF_000020305.1, a genome-scale metabolic model of Anaplasma marginale str. Florida. It holds 10 reactions and 9 genes.
The model file names no subsystems; reactions are grouped by the subsystem or pathway that their identifiers have in BiGG, VMH, KEGG or MetaCyc, so a group may be only a fragment of its pathway.

reaction | equation | compartment | EC | gene rule | PMID
(S)-malate:NAD+ oxidoreductase | NAD + L-Malate <=> NADH + Oxaloacetate + H+ | cytosol | 1.1.1.299, 1.1.1.37 | mdh [AMF_RS07180] | -
acetyl-CoA:oxaloacetate C-acetyltransferase (thioester-hydrolysing) | H2O + Acetyl-CoA + Oxaloacetate => CoA + H+ + Citrate | cytosol | 2.3.3.1, 2.3.3.16, 2.3.3.3 | AMF_RS09470 | -
citrate hydro-lyase (cis-aconitate-forming) | Citrate <=> H2O + cis-Aconitate | cytosol | 4.2.1.3, 4.2.1.4 | acnA [AMF_RS08940] | -
isocitrate hydro-lyase (cis-aconitate-forming) | Isocitrate <=> H2O + cis-Aconitate | cytosol | 4.2.1.3 | acnA [AMF_RS08940] | -
Succinate:CoA ligase (ADP-forming) | ATP + CoA + Succinate <=> ADP + Phosphate + Succinyl-CoA | cytosol | 6.2.1.5 | sucC [AMF_RS05900] and sucD [AMF_RS05895] | -
succinyl-CoA:enzyme N6-(dihydrolipoyl)lysine S-succinyltransferase | Succinyl-CoA + Dihydrolipoamide <=> CoA + S-Succinyldihydrolipoamide | cytosol | 2.3.1.61 | sucB [AMF_RS09105] | -
3-Carboxy-1-hydroxypropyl-ThPP:lipoamde | Lipoamide + 3-Carboxy-1-hydroxypropyl-ThPP <=> TPP + S-Succinyldihydrolipoamide | cytosol | 1.2.4.2 | AMF_RS06560 | -
2-Oxoglutarate:Thiamin diphosphate 2-oxidoreductase(decarboxylating | 2-Oxoglutarate + TPP + H+ => CO2 + 3-Carboxy-1-hydroxypropyl-ThPP | cytosol | 1.2.4.2 | AMF_RS06560 | -
Isocitrate:NAD+ oxidoreductase (decarboxylating) | NAD + Isocitrate => NADH + CO2 + 2-Oxoglutarate | cytosol | 1.1.1.286, 1.1.1.41 | icd [AMF_RS09280] | -
(S)-malate hydro-lyase (fumarate-forming) | L-Malate <=> H2O + Fumarate | cytosol | 4.2.1.2 | fumC [AMF_RS08615] | -

Genes: AMF_RS06560, sucB, mdh, sucC, sucD, icd, fumC, acnA, AMF_RS09470